Oxidative phosphorylation in an organism or community that the file does not name
Subsystem of complete metabolite info (LewisLabUCSD/celegans_reconciliation), a genome-scale metabolic model of an organism or community that the file does not name. It holds 8 reactions and 102 genes.

reaction | equation | compartment | EC | gene rule | PMID
RMC0006: NADH:ubiquinone oxidoreductase | NADH [cytosol] + 5 H+ [cytosol] + Ubiquinone [mitochondrion] → 4 H+ [mitochondrion] + NAD+ [cytosol] + Ubiquinol [mitochondrion] | several | - | (nduo-1 and nduo-2 and nduo-3 and nduo-4 and nduo-5 and nduo-6 and ndfl-4) and (F53F4_DOT_10 and (gas-1 or nduf-2.2) and nuo-2 and nuo-1 and nuo-5 and nduf-7 and T20H4.5 and lpd-5 and nduf-5 and nduf-6) and (F31D4.9 and Y63D3A.7 and C33A12_DOT_1 and nuo-3 and F45H10.3 and Y54F10AM.5 and Y53G8AL.2 and nuo-4 and (F37C12.3 or Y56A3A_DOT_19) and C34B2.8) and (F44G4.2 and C18E9.4 and nuo-6 and C25H3.9 and ZK809.3 and D2030.4 and Y51H1A.3 and C16A3.5 and F59C6.5 and Y71H2AM.4 and F42G8_DOT_10) | -
RMC0004: ATP phosphohydrolase | 4 H+ [mitochondrion] + ADP [extracellular space] + Phosphate [mitochondrion] → H2O [extracellular space] + 3 H+ [cytosol] + ATP [extracellular space] | several | - | ((H28O16_DOT_1 or T26E3.7) and atp-2 and Y69A2AR_DOT_18 and F58F12_DOT_1 and (hpo-18 or R05D3.6 or ZC262.5) and atp-3 and atp-6 and (asb-2 or asb-1) and Y82E9BR.3 and atp-5 and R04F11.2 and R53.4 and (asg-2 or asg-1)) and (vha-13 and (vha-12 or spe-5) and vha-11 and vha-14 and vha-8 and vha-9 and vha-10 and (vha-18 or vha-15) and (vha-7 or vha-5 or vha-6 or unc-32) and (vha-2 or vha-1 or vha-4 or vha-3) and vha-17 and vha-19) | -
RMC0005: ATP phosphohydrolase | 3 H+ [mitochondrion] + ADP [extracellular space] + Phosphate [mitochondrion] → H2O [extracellular space] + 2 H+ [cytosol] + ATP [extracellular space] | several | - | ((H28O16_DOT_1 or T26E3.7) and atp-2 and Y69A2AR_DOT_18 and F58F12_DOT_1 and (hpo-18 or R05D3.6 or ZC262.5) and atp-3 and atp-6 and (asb-2 or asb-1) and Y82E9BR.3 and atp-5 and R04F11.2 and R53.4 and (asg-2 or asg-1)) and (vha-13 and (vha-12 or spe-5) and vha-11 and vha-14 and vha-8 and vha-9 and vha-10 and (vha-18 or vha-15) and (vha-7 or vha-5 or vha-6 or unc-32) and (vha-2 or vha-1 or vha-4 or vha-3) and vha-17 and vha-19) | - Closed in the default model.
RMC0007: NADH:ubiquinone oxidoreductase | H+ [mitochondrion] + NADH [cytosol] + Ubiquinone [mitochondrion] → NAD+ [cytosol] + Ubiquinol [mitochondrion] | several | - | (nduo-1 and nduo-2 and nduo-3 and nduo-4 and nduo-5 and nduo-6 and ndfl-4) and (F53F4_DOT_10 and (gas-1 or nduf-2.2) and nuo-2 and nuo-1 and nuo-5 and nduf-7 and T20H4.5 and lpd-5 and nduf-5 and nduf-6) and (F31D4.9 and Y63D3A.7 and C33A12_DOT_1 and nuo-3 and F45H10.3 and Y54F10AM.5 and Y53G8AL.2 and nuo-4 and (F37C12.3 or Y56A3A_DOT_19) and C34B2.8) and (F44G4.2 and C18E9.4 and nuo-6 and C25H3.9 and ZK809.3 and D2030.4 and Y51H1A.3 and C16A3.5 and F59C6.5 and Y71H2AM.4 and F42G8_DOT_10) | -
RMC0008: NADH:ubiquinone oxidoreductase | NADH [cytosol] + H+ [cytosol] + Ubiquinone [mitochondrion] → NAD+ [cytosol] + Ubiquinol [mitochondrion] | several | - | (nduo-1 and nduo-2 and nduo-3 and nduo-4 and nduo-5 and nduo-6 and ndfl-4) and (F53F4_DOT_10 and (gas-1 or nduf-2.2) and nuo-2 and nuo-1 and nuo-5 and nduf-7 and T20H4.5 and lpd-5 and nduf-5 and nduf-6) and (F31D4.9 and Y63D3A.7 and C33A12_DOT_1 and nuo-3 and F45H10.3 and Y54F10AM.5 and Y53G8AL.2 and nuo-4 and (F37C12.3 or Y56A3A_DOT_19) and C34B2.8) and (F44G4.2 and C18E9.4 and nuo-6 and C25H3.9 and ZK809.3 and D2030.4 and Y51H1A.3 and C16A3.5 and F59C6.5 and Y71H2AM.4 and F42G8_DOT_10) | -
RMC0184: NADH:rhodoquinone oxidoreductase | NADH [cytosol] + 5 H+ [cytosol] + Rhodoquinone-9 [extracellular space] → 4 H+ [mitochondrion] + NAD+ [cytosol] + Rhodoquinonol-9 [mitochondrion] | several | - | (nduo-1 and nduo-2 and nduo-3 and nduo-4 and nduo-5 and nduo-6 and ndfl-4) and (F53F4.10 and (gas-1 or nduf-2.2) and nuo-2 and nuo-1 and nuo-5 and nduf-7 and T20H4.5 and lpd-5 and nduf-5 and nduf-6) and (F31D4.9 and Y63D3A.7 and C33A12.1 and nuo-3 and F45H10.3 and Y54F10AM.5 and Y53G8AL.2 and nuo-4 and (F37C12.3 or Y56A3A.19) and C34B2.8) and (F44G4.2 and C18E9.4 and nuo-6 and C25H3.9 and ZK809.3 and D2030.4 and Y51H1A.3 and C16A3.5 and F59C6.5 and Y71H2AM.4 and F42G8.10) | -
RM02161: Ubiquinol:ferricytochrome-c oxidoreductase | 2 H+ [cytosol] + Ubiquinol [mitochondrion] + 2 Ferricytochrome c [cytosol] ⇌ 4 H+ [mitochondrion] + Ubiquinone [mitochondrion] + 2 Ferrocytochrome C [extracellular space] | several | - | isp-1 and ctb-1 and cyc-1 and (ucr-2.3 or ucr-2_DOT_1 or ucr-2.2) and T27E9.2 and T02H6_DOT_11 and (F45H10.2 or R07E4.3) and F57B10_DOT_14 | -
RM00081: Ferrocytochrome-c:oxygen oxidoreductase | 8 H+ [cytosol] + 4 Ferrocytochrome C [extracellular space] + O2 [cytosol] → 4 H+ [mitochondrion] + 2 H2O [extracellular space] + 4 Ferricytochrome c [cytosol] | several | - | (ctc-1 and ctc-2 and ctc-3) and cco-1 and cco-2 and tag-174 and Y71H2AM.5 and F29C4.2 and F26E4.6 | -

Genes: nduo-1, nduo-2, nduo-3, nduo-4, nduo-5, nduo-6, ndfl-4, F53F4_DOT_10, gas-1, nduf-2.2, nuo-2, nuo-1, nuo-5, nduf-7, T20H4.5, lpd-5, nduf-5, nduf-6, F31D4.9, Y63D3A.7, C33A12_DOT_1, nuo-3, F45H10.3, Y54F10AM.5, Y53G8AL.2, nuo-4, F37C12.3, Y56A3A_DOT_19, C34B2.8, F44G4.2, C18E9.4, nuo-6, C25H3.9, ZK809.3, D2030.4, Y51H1A.3, C16A3.5, F59C6.5, Y71H2AM.4, F42G8_DOT_10, isp-1, ctb-1, cyc-1, ucr-2.3, ucr-2_DOT_1, ucr-2.2, T27E9.2, T02H6_DOT_11, F45H10.2, R07E4.3, F57B10_DOT_14, ctc-1, ctc-2, ctc-3, cco-1, cco-2, tag-174, Y71H2AM.5, F29C4.2, F26E4.6, H28O16_DOT_1, T26E3.7, atp-2, Y69A2AR_DOT_18, F58F12_DOT_1, hpo-18, R05D3.6, ZC262.5, atp-3, atp-6, asb-2, asb-1, Y82E9BR.3, atp-5, R04F11.2, R53.4, asg-2, asg-1, vha-13, vha-12, spe-5, vha-11, vha-14, vha-8, vha-9, vha-10, vha-18, vha-15, vha-7, vha-5, vha-6, unc-32, vha-2, vha-1, vha-4, vha-3, vha-17, vha-19, F53F4.10, C33A12.1, Y56A3A.19, F42G8.10